filtered-Reactions.tbl (DriesClose/Validation-PaRMMoSaHN): starch degradation II
Organism: an organism or community that the file does not name
5 reactions and 4 genes.

1. Amylomaltase (maltotriose) (rxn08126_c0), EC 2.4.1.25, 2.4.1.3
   Maltose + Amylotriose ⇌ D-Glucose + Maltotetraose  (cytosol)
   Genes: BPNJPA_01010 or BPNJPA_01015

2. Amylomaltase (maltotetraose) (rxn08127_c0), EC 2.4.1.25, 2.4.1.3
   Maltose + Maltotetraose ⇌ D-Glucose + Maltopentaose  (cytosol)
   Genes: BPNJPA_01010 or BPNJPA_01015

3. Amylomaltase (maltopentaose) (rxn08128_c0), EC 2.4.1.25, 2.4.1.3
   Maltose + Maltopentaose ⇌ D-Glucose + Maltohexaose  (cytosol)
   Genes: BPNJPA_01010 or BPNJPA_01015

4. Amylomaltase (maltohexaose) (rxn08129_c0), EC 2.4.1.25, 2.4.1.3
   Maltose + Maltohexaose ⇌ D-Glucose + Maltoheptaose  (cytosol)
   Genes: BPNJPA_01010 or BPNJPA_01015

5. debranching enzyme, glycogen α-1,6-glucanohydrolase (rxn90123_c0), EC 3.2.1.68
   H2O + Glycogen → Maltose + Amylotriose  (extracellular space)
   Genes: BPNJPA_05965 or BPNJPA_09775

Genes: BPNJPA_01010, BPNJPA_01015, BPNJPA_05965, BPNJPA_09775